Pathway: Nonribosomal peptide structures - Bacillus anthracis SVA11
KEGG pathway bans01054
Organism: Bacillus anthracis SVA11 (Prokaryotes > Bacteria > Bacilli > Bacillus)
The steps and any description are KEGG's general ones. This genome's genes are matched to them by orthology.
Class: Metabolism > Metabolism of terpenoids and polyketides

Genes:
- BAPAT_2535: Aspartate racemase [K01779; EC 5.1.1.13]
